Pentose and glucuronate interconversions in Acetobacter pasteurianus IFO 3283-03
Subsystem of Path2Models BMID000000141251, a genome-scale metabolic model of Acetobacter pasteurianus IFO 3283-03. It holds 4 reactions and 4 genes.
The model assigns no subsystems; reactions are grouped by the KEGG pathway of their KEGG reaction, so a group may be only a fragment of its pathway. Arrows are two-way because the pipeline did not curate directions.

1. D-Ribulose-5-phosphate 3-epimerase (MNXR4653_i), EC 5.1.3.1
   D-xylulose 5-phosphate(2-) <-> D-ribulose 5-phosphate(2-)  (intracellular)
   Genes: APA03_08750
   KEGG R01529

2. UTP:alpha-D-glucose-1-phosphate uridylyltransferase (MNXR37123_i), EC 2.7.7.9
   H(+) + diphosphate(3-) + UDP-D-glucose(2-) <-> H(+) + UTP (3-) + alpha-D-glucose 1-phosphate(2-)  (intracellular)
   Genes: APA03_11170
   KEGG R00289

3. UDP-glucose:NAD+ 6-oxidoreductase (MNXR24865_i), EC 1.1.1.22
   H2O + UDP-D-glucose(2-) + 2 NAD(+) <-> 3 H(+) + 2 NADH(2-) + UDP-alpha-D-glucuronate(3-)  (intracellular)
   Genes: APA03_17690
   KEGG R00286

4. D-Mannonate:NAD+ 5-oxidoreductase (MNXR3421_i), EC 1.1.1.57
   H(+) + NADH(2-) + D-fructuronate <-> D-mannonate + NAD(+)  (intracellular)
   Genes: APA03_40070
   KEGG R02454